Glycine, serine, alanine, and threonine metabolism in Enterobacter cancerogenus ATCC 35316
Subsystem of AGORA 1.03 Enterobacter cancerogenus ATCC 35316, a genome-scale metabolic model of Enterobacter cancerogenus ATCC 35316. It holds 24 reactions and 31 genes.

1. aspartate kinase, irreversible
   L-aspartate(1-) + ATP → 4-Phospho-L-aspartate + ADP  (cytosol)
   Genes: 500639.8.peg.2481 or 500639.8.peg.2484 or 500639.8.peg.3901 or 500639.8.peg.4116 or 500639.8.peg.523

2. aspartate-semialdehyde dehydrogenase, EC 1.2.1.11
   L-Aspartate 4-semialdehyde + Nicotinamide adenine dinucleotide phosphate + hydrogenphosphate ⇌ 4-Phospho-L-aspartate + proton + Nicotinamide adenine dinucleotide phosphate - reduced  (cytosol)
   Genes: 500639.8.peg.148 or 500639.8.peg.3052

3. choline dehydrogenase, EC 1.1.1, 1.1.1.1
   Choline + Nicotinamide adenine dinucleotide → betaine aldehyde + proton + Nicotinamide adenine dinucleotide - reduced  (cytosol)
   Genes: 500639.8.peg.2114 or 500639.8.peg.77

4. betaine-aldehyde dehydrogenase, EC 1.2.1.8
   betaine aldehyde + Water + Nicotinamide adenine dinucleotide → glycine betaine + 2 proton + Nicotinamide adenine dinucleotide - reduced  (cytosol)
   Genes: 500639.8.peg.2115

5. betaine-aldehyde dehydrogenase, EC 1.2.1.8
   betaine aldehyde + Water + Nicotinamide adenine dinucleotide phosphate → glycine betaine + 2 proton + Nicotinamide adenine dinucleotide phosphate - reduced  (cytosol)
   Genes: 500639.8.peg.2115

6. homoserine dehydrogenase (NADH)
   L-homoserine + Nicotinamide adenine dinucleotide ⇌ L-Aspartate 4-semialdehyde + proton + Nicotinamide adenine dinucleotide - reduced  (cytosol)
   Genes: 500639.8.peg.4116 or 500639.8.peg.523

7. homoserine dehydrogenase (NADPH), EC 1.1.1.3
   L-homoserine + Nicotinamide adenine dinucleotide phosphate ⇌ L-Aspartate 4-semialdehyde + proton + Nicotinamide adenine dinucleotide phosphate - reduced  (cytosol)
   Genes: 500639.8.peg.4116 or 500639.8.peg.523

8. homoserine kinase, EC 2.7.1.39
   ATP + L-homoserine → ADP + proton + O-phosphonato-L-homoserine(2-)  (cytosol)
   Genes: (500639.8.peg.1647 and 500639.8.peg.1648) or 500639.8.peg.522

9. Threonine Synthase, EC 4.2.3.1
   Water + O-phosphonato-L-homoserine(2-) → hydrogenphosphate + L-threonine  (cytosol)
   Genes: 500639.8.peg.521

10. Threonine aldolase
   L-threonine → acetaldehyde + Glycine  (cytosol)
   Genes: 500639.8.peg.723

11. glycine-cleavage complex, EC 1.4.4.2
   Glycine + proton + Lipoylprotein → S-Aminomethyldihydrolipoylprotein + carbon dioxide  (cytosol)
   Genes: 500639.8.peg.3463

12. glycine cleavage complex, EC 2.1.2.10
   S-Aminomethyldihydrolipoylprotein + 5,6,7,8-Tetrahydrofolate → Dihydrolipolprotein + 5,10-Methylenetetrahydrofolate + Ammonium  (cytosol)
   Genes: 500639.8.peg.3464 and 500639.8.peg.3465

13. glycine-cleavage complex, EC 1.8.1.4
   Dihydrolipolprotein + Nicotinamide adenine dinucleotide → proton + Lipoylprotein + Nicotinamide adenine dinucleotide - reduced  (cytosol)
   Genes: (500639.8.peg.3463 and 500639.8.peg.3464) or 500639.8.peg.417

14. Glycine Hydroxymethyltransferase, Reversible, EC 2.1.2.1
   L-serine + 5,6,7,8-Tetrahydrofolate ⇌ Glycine + Water + 5,10-Methylenetetrahydrofolate  (cytosol)
   Genes: 500639.8.peg.289

15. glycine C-acetyltransferase, EC 2.3.1.29, 2.3.1.37
   Acetyl-CoA + Glycine ⇌ L-2-amino-3-oxobutanoic acid + Coenzyme A  (cytosol)
   Genes: 500639.8.peg.2690

16. L-2-amino-3-oxobutanoate decarboxylation (spontaneous), EC 1.1.1.381
   L-2-amino-3-oxobutanoic acid + proton → ammonioacetone + carbon dioxide  (cytosol)

17. Aminoacetone:Oxygen Oxidoreductase (Deaminating) (Flavin-Containing), EC 1.4.3.21, 1.4.3.4, 1.4.3.6
   ammonioacetone + Water + O2 → Hydrogen peroxide + methylglyoxal + Ammonium  (cytosol)
   Genes: 500639.8.peg.1220

18. aminopropanol dehydrogenase
   ammonioacetone + proton + Nicotinamide adenine dinucleotide - reduced → 1-Aminopropan-2-ol + Nicotinamide adenine dinucleotide  (cytosol)

19. L-threonine dehydrogenase, EC 1.1.1.103
   Nicotinamide adenine dinucleotide + L-threonine → L-2-amino-3-oxobutanoic acid + proton + Nicotinamide adenine dinucleotide - reduced  (cytosol)
   Genes: 500639.8.peg.2691

20. L-Threonine Deaminase, EC 4.3.1.19
   L-threonine → 2-Oxobutanoate + Ammonium  (cytosol)
   Genes: 500639.8.peg.3727 or 500639.8.peg.4139

21. 3-Phospho-D-glycerateNAD+ 2-oxidoreductase
   3-Phospho-D-glycerate + Nicotinamide adenine dinucleotide ⇌ 3-phosphonatooxypyruvate(3-) + proton + Nicotinamide adenine dinucleotide - reduced  (cytosol)
   Genes: 500639.8.peg.3472

22. Phosphoserine Transaminase, EC 2.6.1.52
   3-phosphonatooxypyruvate(3-) + L-glutamate(1-) → 2-Oxoglutarate + O-Phospho-L-serine  (cytosol)
   Genes: 500639.8.peg.764

23. Phosphoserine Phosphatase (L-Serine), EC 3.1.3.3
   Water + O-Phospho-L-serine → hydrogenphosphate + L-serine  (cytosol)
   Genes: 500639.8.peg.299 or 500639.8.peg.3107 or 500639.8.peg.540

24. d_Serine deaminase, EC 4.3.1.18
   D-serine → Ammonium + pyruvate  (cytosol)
   Genes: 500639.8.peg.2578